Pathway: Styrene degradation - Aeromonas hydrophila pc104A
KEGG pathway ahp00643
Organism: Aeromonas hydrophila pc104A (Prokaryotes > Bacteria > other Gammaproteobacteria > Aeromonas)
Projected from a reference pathway through KEGG orthologs, so not all of it need apply to this organism.
Class: Metabolism > Xenobiotics biodegradation and metabolism

## Reactions
- Homogentisate => 4-Maleylacetoacetate. Homogentisate + Oxygen <=> 4-Maleylacetoacetate (R02519, EC 1.13.11.5). Catalysed by homogentisate 1,2-dioxygenase: V429_14625.
- 4-Maleylacetoacetate <=> 4-Fumarylacetoacetate (R03181, EC 5.2.1.2). Catalysed by maleylacetoacetate isomerase: V429_14615.
- 4-Fumarylacetoacetate => Fumarate + Acetoacetate. Acetoacetate + Fumarate <=> 4-Fumarylacetoacetate + H2O (R01364, EC 3.7.1.2). Catalysed by fumarylacetoacetate (FAA) hydrolase: V429_14620.
- Acrylamide => Acrylic acid. Acrylic acid + Ammonia <=> Acrylamide + H2O (R05551, EC 3.5.1.4). Catalysed by amidase: V429_03940.
- 2-Phenylacetamide => Phenylacetic acid. 2-Phenylacetamide + H2O <=> Phenylacetic acid + Ammonia (R02540, EC 3.5.1.4). Catalysed by amidase: V429_03940.
